Lactobacillus kimchicus JCM 15530 (Tjmoutinho/Lactobacillus): Tryptophan metabolism
Organism: Secundilactobacillus kimchicus JCM 15530
3 reactions and 3 genes.
The model file names no subsystems; reactions are grouped by the subsystem or pathway that their identifiers have in BiGG, VMH, KEGG or MetaCyc, so a group may be only a fragment of its pathway.

- H2O + NADP + 5-(2'-Formylethyl)-4,6-dihydroxypicolinate <-> NADPH + 2 H+ + 5-(2'-Carboxyethyl)-4,6-dihydroxypicolinate in the cytosol. rxn03366 (EC 1.2.1.-), encoded by 1302272_._4_._peg_._121 or 1302272_._4_._peg_._122.
- H2O + NAD + 5-(2'-Formylethyl)-4,6-dihydroxypicolinate <-> NADH + 2 H+ + 5-(2'-Carboxyethyl)-4,6-dihydroxypicolinate in the cytosol. rxn03365 (EC 1.2.1.-), encoded by 1302272_._4_._peg_._121 or 1302272_._4_._peg_._122.
- H2O + Indole-3-acetamide -> NH3 + Indoleacetate in the cytosol. Indole-3-acetamide amidohydrolase (EC 3.5.1.4), encoded by 1302272_._4_._peg_._1580.